Butanoate metabolism in Staphylococcus epidermidis VCU065
Subsystem of AGORA2 Staphylococcus epidermidis VCU065, a genome-scale metabolic model of Staphylococcus epidermidis VCU065, version 2.01. It holds 5 reactions and 9 genes.

reaction | equation | compartment | EC | gene rule | PMID
ACLDC: acetolactate decarboxylase | (S)-2-Acetolactate + H+ -> (R)-Acetoin + CO2 | cytosol | 4.1.1.5 | budA or SEVCU065_RS01930 | -
ACTNDH: acetoin dehydrogenase complex | (R)-Acetoin + CoA + NAD+ <-> Acetaldehyde + Acetyl-CoA + H+ + NADH | cytosol | 2.3.1.190 | SEVCU065_RS09215 and SEVCU065_RS09230 and SEVCU065_RS09225 and SEVCU065_RS09220 | -
BTDD_RR: R R butanediol dehydrogenase | R R 2 3 Butanediol + NAD+ <-> (R)-Acetoin + H+ + NADH | cytosol | 1.1.1.4 | SEVCU065_RS05080 | -
ACOAD1: acyl-CoA dehydrogenase (butanoyl-CoA) | crotonoyl-CoA(4-) + H+ + NADH <-> Butanoyl-CoA + NAD+ | cytosol | 1.3.8.1 | SEVCU065_RS01305 | -
SBTDOX: (S,S)-Butane-2,3-diol:NAD+ oxidoreductase | (S,S)-2,3-Butanediol + NAD+ <-> (S)-Acetoin + H+ + NADH | cytosol | 1.1.1.76 | SEVCU065_RS08960 | -